AGORA2 Streptococcus agalactiae STIR CD 23: Flavonoid, isoflavonoid, and polyphenol metabolism
Organism: Streptococcus agalactiae STIR CD 23
16 reactions and 12 genes.

reaction | equation | compartment | EC | gene rule | PMID
S-Adenosyl-L-methionine:zymosterol C-methyltransferase | S-Adenosyl-L-methionine + zymosterol ⇌ S-Adenosyl-L-homocysteine + Fecosterol + proton | cytosol | - | WP_000158597.1 or SAG0127_RS114245 | -
S-Adenosyl-L-methionine: Cycloartenol Methyltransferase | S-Adenosyl-L-methionine + Cycloartenol ⇌ 24-Methylenecycloartanol + S-Adenosyl-L-homocysteine + proton | cytosol | - | WP_000158597.1 or SAG0127_RS114245 | -
S-Adenosyl-L-methionine:5,7,4-trihydroxyflavone 4-O-methyltransferase | S-Adenosyl-L-methionine + Apigenin ⇌ Acacetin + S-Adenosyl-L-homocysteine + proton | cytosol | - | SAG0127_RS111135 or WP_000244914.1 | -
hydroxycinnamoyl-CoA:anthocyanidin 3,5-diglucoside 5-O-glucoside-6-O-hydroxycinnamoyltransferase | Caffeoyl-CoA + Pelargonidin 3,5-di-beta-D-glucoside ⇌ Coenzyme A + proton + Pelargonidin 3-glucoside 5-caffeoylglucoside | cytosol | - | SAG0127_RS117585 | -
hydroxycinnamoyl-CoA:anthocyanidin 3,5-diglucoside 5-O-glucoside-6-O-hydroxycinnamoyltransferase | Caffeoyl-CoA + Delphinidin 3,5-diglucoside ⇌ Coenzyme A + Delphinidin 3-glucoside 5-caffoyl-glucoside + proton | cytosol | - | SAG0127_RS117585 | -
hydroxycinnamoyl-CoA:anthocyanidin 3,5-diglucoside 5-O-glucoside-6-O-hydroxycinnamoyltransferase | 4-coumaroyl-CoA(4-) + Pelargonidin 3,5-di-beta-D-glucoside ⇌ Pelargonidin 3-O-beta-D-glucoside 5-O-(6-coumaroyl-beta-D-glucoside) + Coenzyme A | cytosol | - | SAG0127_RS117585 | -
hydroxycinnamoyl-CoA:anthocyanidin 3,5-diglucoside 5-O-glucoside-6-O-hydroxycinnamoyltransferase | 4-coumaroyl-CoA(4-) + Delphinidin 3,5-diglucoside ⇌ Delphinidin 3-O-beta-D-glucoside 5-O-(6-coumaroyl-beta-D-glucoside) + Coenzyme A | cytosol | - | SAG0127_RS117585 | -
hydroxycinnamoyl-CoA:anthocyanidin 3,5-diglucoside 5-O-glucoside-6-O-hydroxycinnamoyltransferase | Caffeoyl-CoA + Cyanin ⇌ Cyanidin 3-glucoside 5-caffeoylglucoside + Coenzyme A + proton | cytosol | - | SAG0127_RS117585 | -
hydroxycinnamoyl-CoA:anthocyanidin 3,5-diglucoside 5-O-glucoside-6-O-hydroxycinnamoyltransferase | 4-coumaroyl-CoA(4-) + Cyanin ⇌ Cyanidin 3-O-beta-D-glucoside 5-O-(6-coumaroyl-beta-D-glucoside) + Coenzyme A | cytosol | - | SAG0127_RS117585 | -
(R)-mandelate:NAD+ 2-oxidoreductase | Nicotinamide adenine dinucleotide + (R)-Mandelate ⇌ Benzoylformate + proton + Nicotinamide adenine dinucleotide - reduced | cytosol | - | WP_000542450.1 or SAG0127_RS120140 | -
(R)-(+)-Citronellal:NAD+ Oxidoreductase | Water + Nicotinamide adenine dinucleotide + (R)-(+)-Citronellal ⇌ Citronellate + 2 proton + Nicotinamide adenine dinucleotide - reduced | cytosol | - | SAG0127_RS120140 or WP_000542450.1 | -
(S)-(-)-Citronellal:NAD+ Oxidoreductase | Water + Nicotinamide adenine dinucleotide + (S)-3,7-Dimethyloct-6-enal ⇌ Citronellate + 2 proton + Nicotinamide adenine dinucleotide - reduced | cytosol | - | WP_000542450.1 or SAG0127_RS120140 | -
thiomorpholine-3-carboxylate:NADP+ 5,6-oxidoreductase | Nicotinamide adenine dinucleotide phosphate + Thiomorpholine 3-carboxylate ⇌ 3,4-Dehydrothiomorpholine-3-carboxylate + proton + Nicotinamide adenine dinucleotide phosphate - reduced | cytosol | - | WP_000766632.1 or WP_000673642.1 | -
thiomorpholine-3-carboxylate:NAD+ 5,6-oxidoreductase | Nicotinamide adenine dinucleotide + Thiomorpholine 3-carboxylate ⇌ 3,4-Dehydrothiomorpholine-3-carboxylate + proton + Nicotinamide adenine dinucleotide - reduced | cytosol | - | WP_000766632.1 or WP_000673642.1 | -
violaxanthin-neoxanthin isomerase (epoxide-opening) | Violaxanthin ⇌ Neoxanthin | cytosol | - | SAG0127_RS112690 or WP_000049272.1 or WP_000675284.1 | -
violaxanthin-neoxanthin isomerase (epoxide-opening) | 9-cis-Neoxanthin ⇌ 9-cis-Violaxanthin | cytosol | - | SAG0127_RS112690 or WP_000049272.1 or WP_000675284.1 | -